Starch and sucrose metabolism in Mycobacterium canettii CIPT 140070010
Subsystem of Path2Models BMID000000142841, a genome-scale metabolic model of Mycobacterium canettii CIPT 140070010. It holds 26 reactions and 25 genes.
The model assigns no subsystems; reactions are grouped by the KEGG pathway of their KEGG reaction, so a group may be only a fragment of its pathway. Arrows are two-way because the pipeline did not curate directions.

reaction | equation | compartment | EC | gene rule | PMID
MNXR35757_i: alpha-D-Glucose 6-phosphate ketol-isomerase | beta-D-fructofuranose 6-phosphate(2-) ⇌ alpha-D-glucose 6-phosphate(2-) | intracellular | 5.3.1.9 | BN42_20759 | -
MNXR34277_i: alpha-D-Glucose 1-phosphate 1,6-phosphomutase | alpha-D-glucose 6-phosphate(2-) ⇌ alpha-D-glucose 1-phosphate(2-) | intracellular | 5.4.2.10, 5.4.2.2, 5.4.2.5, 5.4.2.6, 5.4.2.8 | BN42_41082 | -
MNXR37123_i: UTP:alpha-D-glucose-1-phosphate uridylyltransferase | H(+) + diphosphate(3-) + UDP-D-glucose(2-) ⇌ H(+) + UTP (3-) + alpha-D-glucose 1-phosphate(2-) | intracellular | 2.7.7.9 | BN42_20815 | -
MNXR33815_i: ATP:alpha-D-glucose-1-phosphate adenylyltransferase | H(+) + ATP + alpha-D-glucose 1-phosphate(2-) ⇌ diphosphate(3-) + ADP-D-glucose | intracellular | 2.7.7.27 | BN42_21078 | -
MNXR59368_i: ADP-glucose:1,4-alpha-D-glucan 4-alpha-D-glucosyltransferase | linear maltodextrin + ADP ⇌ ADP-D-glucose + linear maltodextrin | intracellular | 2.4.1.21 | BN42_21077 | -
MNXR59130_i: UDP-glucose:glycogen 4-alpha-D-glucosyltransferase | UDP + linear maltodextrin ⇌ UDP-D-glucose(2-) + linear maltodextrin | intracellular | 2.4.1.11 | BN42_41035 | -
MNXR59322_i: 1,4-alpha-D-Glucan:1,4-alpha-D-glucan 6-alpha-D-(1,4-alpha-D-glucano)-transferase | linear maltodextrin ⇌ starch | intracellular | 2.4.1.18 | BN42_21234 or BN42_41034 | -
MNXR14946_i: 1,4-alpha-D-Glucan glucanohydrolase | starch ⇌ starch + H2O | intracellular | 3.2.1.1 | BN42_10165 | -
MNXR59323_i: 1,4-alpha-D-Glucan:orthophosphate alpha-D-glucosyltransferase | linear maltodextrin + alpha-D-glucose 1-phosphate(2-) ⇌ starch + phosphate | intracellular | 2.4.1.1 | BN42_21236 | -
MNXR61295_i: R09995 | alpha,alpha-trehalose ⇌ starch | intracellular | - | BN42_21495 or BN42_21496 or BN42_21497 | -
MNXR59801_i: 1,4-alpha-D-Glucan:1,4-alpha-D-glucan 4-alpha-D-glycosyltransferase | maltose ⇌ D-glucopyranose + linear maltodextrin | intracellular | 2.4.1.25 | BN42_30037 or BN42_40420 | -
MNXR61294_i: alpha-maltose 1-phosphate:(1->4)-alpha-D-glucan 4-alpha-D-maltosyltransferase | linear maltodextrin + phosphate ⇌ alpha-maltose 1-phosphate + linear maltodextrin | intracellular | 2.4.99.16 | BN42_21235 | -
MNXR19128_i: ATP:alpha-maltose 1-phosphotransferase | H(+) + alpha-maltose 1-phosphate + ADP ⇌ maltose + ATP | intracellular | 2.7.1.175 | BN42_10166 | -
MNXR14508_i: maltose glucohydrolase | maltose + H2O ⇌ 2 alpha-D-glucose | intracellular | 3.2.1.20 | BN42_40420 or BN42_30037 | -
MNXR14890_i: ATP:alpha-D-glucose 6-phosphotransferase | H(+) + alpha-D-glucose 6-phosphate(2-) + ADP ⇌ ATP + alpha-D-glucose | intracellular | 2.7.1.1, 2.7.1.2 | BN42_20394 or BN42_40677 | -
MNXR11052_i: sucrose alpha-glucohydrolase | sucrose + H2O ⇌ beta-D-fructofuranose + alpha-D-glucose | intracellular | 3.2.1.20, 3.2.1.21, 3.2.1.22, 3.2.1.26, 3.2.1.48 | BN42_40420 | -
MNXR59493_i: D-Glucoside glucohydrolase | H2O + D-glucoside ⇌ a primary alcohol + alpha-D-glucose | intracellular | 3.2.1.21 | BN42_10229 | -
MNXR14892_i: alpha-D-Glucose 6-phosphate phosphohydrolase | H2O + alpha-D-glucose 6-phosphate(2-) ⇌ phosphate + alpha-D-glucose | intracellular | 3.1.3.9 | BN42_20394 or BN42_40677 | -
MNXR3648_i: Maltose alpha-D-glucosylmutase | alpha,alpha-trehalose ⇌ maltose | intracellular | 5.4.99.16, 5.4.99.6 | BN42_10165 | -
MNXR5123_i: alpha,alpha-trehalose glucohydrolase | alpha,alpha-trehalose + H2O ⇌ 2 D-glucopyranose | intracellular | 3.2.1.28 | BN42_30304 | -
MNXR24865_i: UDP-glucose:NAD+ 6-oxidoreductase | H2O + UDP-D-glucose(2-) + 2 NAD(+) ⇌ 3 H(+) + 2 NADH(2-) + UDP-alpha-D-glucuronate(3-) | intracellular | 1.1.1.22 | BN42_20052 | -
MNXR59394_i: UDPglucose:D-glucose-6-phosphate 1-alpha-D-glucosyltransferase | H(+) + UDP + alpha,alpha-trehalose 6-phosphate(2-) ⇌ alpha-D-glucose 6-phosphate(2-) + UDP-D-glucose(2-) | intracellular | 2.4.1.15 | BN42_50167 | -
MNXR5121_i: Trehalose-6-phosphate phosphohydrolase | H2O + alpha,alpha-trehalose 6-phosphate(2-) ⇌ alpha,alpha-trehalose + phosphate | intracellular | 3.1.3.12 | BN42_50032 | -
MNXR35780_i: 1,4-beta-D-Glucan glucohydrolase | H2O + Cellulose ⇌ beta-D-glucose + Cellulose | intracellular | 3.2.1.21 | BN42_10229 | -
MNXR14507_i: cellobiose glucohydrolase | H2O + cellobiose ⇌ 2 beta-D-glucose | intracellular | 3.2.1.21 | BN42_10229 | -
MNXR35779_i: 1,4-(1,3;1,4)-beta-D-Glucan 4-glucanohydrolase | H2O + Cellulose ⇌ cellobiose + Cellulose | intracellular | 3.2.1.4, 3.2.1.91 | BN42_10090 | -

Genes: BN42_20759, BN42_41082, BN42_20394, BN42_40677, BN42_20815, BN42_20052, BN42_10229, BN42_40420, BN42_10090, BN42_50167, BN42_41035, BN42_21078, BN42_21234, BN42_41034, BN42_50032, BN42_30304, BN42_10165, BN42_30037, BN42_21236, BN42_21077, BN42_10166, BN42_21235, BN42_21495, BN42_21496, BN42_21497